# Cardiolipin Biosynthesis CL(22:5(4Z,7Z,10Z,13Z,16Z)/16:1(9Z)/22:5(7Z,10Z,13Z,16Z,19Z)/18:1(11Z)) (SMP0072276, PW073292)

Organism: Mus musculus
Category: Metabolic

## Description
Cardiolipin (CL) is an important component of the inner mitochondrial membrane where it constitutes about 20% of the total lipid composition. It is essential for the optimal function of numerous enzymes that are involved in mitochondrial energy metabolism (Wikipedia). Cardiolipin biosynthesis occurs mainly in the mitochondria, but there also exists an alternative synthesis route for CDP-diacylglycerol that takes place in the endoplasmic reticulum. This second route may supplement this pathway. All membrane-localized enzymes are coloured dark green in the image. First, dihydroxyacetone phosphate (or glycerone phosphate) from glycolysis is used by the cytosolic enzyme glycerol-3-phosphate dehydrogenase [NAD(+)] to synthesize sn-glycerol 3-phosphate. Second, the mitochondrial outer membrane enzyme glycerol-3-phosphate acyltransferase esterifies an acyl-group to the sn-1 position of sn-glycerol 3-phosphate to form 1-acyl-sn-glycerol 3-phosphate (lysophosphatidic acid or LPA). Third, the enzyme 1-acyl-sn-glycerol-3-phosphate acyltransferase converts LPA into phosphatidic acid (PA or 1,2-diacyl-sn-glycerol 3-phosphate) by esterifying an acyl-group to the sn-2 position of the glycerol backbone. PA is then transferred to the inner mitochondrial membrane to continue cardiolipin synthesis. Fourth, magnesium-dependent phosphatidate cytidylyltransferase catalyzes the conversion of PA into CDP-diacylglycerol. Fifth, CDP-diacylglycerol--glycerol-3-phosphate 3-phosphatidyltransferase synthesizes phosphatidylglycerophosphate (PGP). Sixth, phosphatidylglycerophosphatase and protein-tyrosine phosphatase dephosphorylates PGP to form phosphatidylglycerol (PG). Last, cardiolipin synthase catalyzes the synthesis of cardiolipin by transferring a phosphatidyl group from a second CDP-diacylglycerol to PG. It requires a divalent metal cation cofactor.

## Steps
1. NADH + Dihydroxyacetone phosphate + Hydrogen Ion => NAD + Glycerol 3-phosphate; catalysed by Glycerol-3-phosphate dehydrogenase [NAD(+)], cytoplasmic (Gpd1)
2. Osbondoyl-CoA + Glycerol 3-phosphate => Coenzyme A + LPA(22:5(4Z,7Z,10Z,13Z,16Z)/0:0); catalysed by Glycerol-3-phosphate acyltransferase 1, mitochondrial (Gpam)
3. LPA(22:5(4Z,7Z,10Z,13Z,16Z)/0:0) + Palmitoleyl-CoA => Coenzyme A + PA(22:5(4Z,7Z,10Z,13Z,16Z)/16:1(9Z)); catalysed by 1-acyl-sn-glycerol-3-phosphate acyltransferase epsilon (Agpat5)
4. Transport: PA(22:5(4Z,7Z,10Z,13Z,16Z)/16:1(9Z)) [Mitochondrial Outer Membrane] => PA(22:5(4Z,7Z,10Z,13Z,16Z)/16:1(9Z)) [Mitochondrial Inner Membrane]
5. Cytidine triphosphate + PA(22:5(4Z,7Z,10Z,13Z,16Z)/16:1(9Z)) => CDP-DG(22:5(4Z,7Z,10Z,13Z,16Z)/16:1(9Z)) + Pyrophosphate; catalysed by Phosphatidate cytidylyltransferase 2 (Cds2); EC 2.7.7.41
6. CDP-DG(22:5(4Z,7Z,10Z,13Z,16Z)/16:1(9Z)) + Glycerol 3-phosphate => Cytidine monophosphate + PGP(22:5(4Z,7Z,10Z,13Z,16Z)/16:1(9Z)); catalysed by CDP-diacylglycerol--glycerol-3-phosphate 3-phosphatidyltransferase, mitochondrial (Pgs1); EC 2.7.8.5
7. Water + PGP(22:5(4Z,7Z,10Z,13Z,16Z)/16:1(9Z)) => PG(22:5(4Z,7Z,10Z,13Z,16Z)/16:1(9Z)) + Phosphate; catalysed by Phosphatidylglycerophosphatase and protein-tyrosine phosphatase 1 (Ptpmt1)
8. CDP-DG(22:5(7Z,10Z,13Z,16Z,19Z)/18:1(11Z)) + PG(22:5(4Z,7Z,10Z,13Z,16Z)/16:1(9Z)) => Cytidine monophosphate + CL(22:5(4Z,7Z,10Z,13Z,16Z)/16:1(9Z)/22:5(7Z,10Z,13Z,16Z,19Z)/18:1(11Z)); catalysed by Cardiolipin synthase (CMP-forming) (Crls1)

## Linked pathways
Glycolysis via Dihydroxyacetone phosphate

## Proteins
Glycerol-3-phosphate acyltransferase 1, mitochondrial (Gpam, Q61586); Phosphatidylglycerophosphatase and protein-tyrosine phosphatase 1 (Ptpmt1, Q66GT5); CDP-diacylglycerol--glycerol-3-phosphate 3-phosphatidyltransferase, mitochondrial (Pgs1, Q8BHF7); Phosphatidate cytidylyltransferase 2 (Cds2, Q99L43); 1-acyl-sn-glycerol-3-phosphate acyltransferase epsilon (Agpat5, Q9D1E8); Cardiolipin synthase (CMP-forming) (Crls1, Q80ZM8); Glycerol-3-phosphate dehydrogenase [NAD(+)], cytoplasmic (Gpd1, P13707)

## Metabolites
CDP-DG(22:5(4Z,7Z,10Z,13Z,16Z)/16:1(9Z)); CDP-DG(22:5(7Z,10Z,13Z,16Z,19Z)/18:1(11Z)); CL(22:5(4Z,7Z,10Z,13Z,16Z)/16:1(9Z)/22:5(7Z,10Z,13Z,16Z,19Z)/18:1(11Z)); Coenzyme A; Cytidine monophosphate; Cytidine triphosphate; Dihydroxyacetone phosphate; Glycerol 3-phosphate; Hydrogen Ion; LPA(22:5(4Z,7Z,10Z,13Z,16Z)/0:0); NAD; NADH; Osbondoyl-CoA; PA(22:5(4Z,7Z,10Z,13Z,16Z)/16:1(9Z)); PG(22:5(4Z,7Z,10Z,13Z,16Z)/16:1(9Z)); PGP(22:5(4Z,7Z,10Z,13Z,16Z)/16:1(9Z)); Palmitoleyl-CoA; Phosphate; Pyrophosphate; Water